Vitamin B6 metabolism in Acinetobacter baumannii ABNIH26
Subsystem of AGORA2 Acinetobacter baumannii ABNIH26, a genome-scale metabolic model of Acinetobacter baumannii ABNIH26, version 2.01. It holds 10 reactions and 8 genes.

1. Erythrose 4-phosphate dehydrogenase, EC 1.2.1.72
   D-Erythrose 4-phosphate + H2O + NAD+ <=> 4-Phospho-D-erythronate + 2 H+ + NADH  (cytosol)
   Genes: 1224166.3.1773.peg
   MetaNetX MNXR1822

2. Erythronate 4-phosphate (4per) dehydrogenase, EC 1.1.1.290
   4-Phospho-D-erythronate + NAD+ <=> H+ + NADH + 2-Oxo-3-hydroxy-4-phosphobutanoate  (cytosol)
   Genes: 1224166.3.2554_3.peg
   MetaNetX MNXR4160

3. O-Phospho-4-hydroxy-L-threonine:2-oxoglutarate aminotransferase, EC 2.6.1.52
   L-glutamate + 2-Oxo-3-hydroxy-4-phosphobutanoate <=> 2-Oxoglutarate + O-Phospho-4-hydroxy-L-threonine  (cytosol)
   Genes: 1224166.3.2577.peg
   MetaNetX MNXR32039

4. 4-Hydroxy-L-threonine synthase, EC 4.2.3.1
   H2O + O-Phospho-4-hydroxy-L-threonine => 4-Hydroxy-L-threonine + phosphate  (cytosol)
   Genes: ABNIH26_RS22365
   MetaNetX MNXR239

5. NAD-dependent threonine 4-phosphate dehydrogenase, EC 1.1.1.262
   NAD+ + O-Phospho-4-hydroxy-L-threonine <=> 2-Amino-3-oxo-4-phosphonooxybutyrate + H+ + NADH  (cytosol)
   Genes: 1224166.3.72_6.peg
   MetaNetX MNXR85368

6. pyridoxine 5-phosphate synthase, EC 2.6.99.2
   3-Amino-2-oxopropyl phosphate + 1-deoxy-D-xylulose 5-phosphate => 2 H2O + H+ + Pyridoxine 5-phosphate + phosphate  (cytosol)
   Genes: 1224166.3.2646.peg
   MetaNetX MNXR8716

7. Pyridoxine 5-Phosphate Oxidase, EC 1.4.3.5
   O2 + Pyridoxine 5-phosphate => Hydrogen peroxide + Pyridoxal 5-phosphate  (cytosol)
   Genes: 1224166.3.3441.peg
   MetaNetX MNXR4138

8. pyridoxine 5-phosphate oxidase (anaerboic, EC 1.4.3.5
   NAD+ + Pyridoxine 5-phosphate => H+ + NADH + Pyridoxal 5-phosphate  (cytosol)

9. Pyridoxine biosynthesis glutamine amidotransferase, EC 2.4.2.-
   Glyceraldehyde 3-phosphate + L-glutamine + D-ribulose 5-phosphate(2-) => L-glutamate + 3 H2O + H+ + phosphate + Pyridoxal 5-phosphate  (cytosol)
   MetaNetX MNXR79873

10. Pyridoxamine 5-Phosphate Oxidase, EC 1.4.3.5
   H2O + O2 + Pyridoxamine 5-phosphate => Hydrogen peroxide + Ammonium + Pyridoxal 5-phosphate  (cytosol)
   Genes: ABNIH26_RS36990
   MetaNetX MNXR84084

Genes: ABNIH26_RS22365, 1224166.3.1773.peg, 1224166.3.2577.peg, 1224166.3.3441.peg, 1224166.3.2646.peg, 1224166.3.2554_3.peg, 1224166.3.72_6.peg, ABNIH26_RS36990